Glutamate metabolism in Escherichia coli O104:H4 (genome 1038927.40)
Subsystem of BiGGr 1038927_40, a genome-scale metabolic model of Escherichia coli O104:H4 (genome 1038927.40). It holds 4 reactions and 6 genes.
The model file names no subsystems; reactions are grouped by the subsystem or pathway that their identifiers have in BiGG, VMH, KEGG or MetaCyc, so a group may be only a fragment of its pathway.

1. glutaminase, EC 1.4.1.13, 1.4.7.1, 3.5.1.2
   L-glutamine + H2O → L-glutamate(1-) + ammonium  (periplasm)
   Genes: IBJIGOLK_02146

2. Glutamate Decarboxylase, EC 4.1.1.15
   L-glutamate(1-) + hydron → gamma-aminobutyric acid + CO2  (cytosol)
   Genes: IBJIGOLK_02815 or IBJIGOLK_00470

3. glutamate synthase (NADPH), EC 1.4.1.13
   2-oxoglutarate(2-) + L-glutamine + hydron + NADPH(4-) → 2 L-glutamate(1-) + NADP(3-)  (cytosol)
   Genes: IBJIGOLK_02498 and IBJIGOLK_02497

4. glutamine synthetase, EC 6.3.1.2
   ATP(4-) + L-glutamate(1-) + ammonium → ADP(3-) + L-glutamine + hydron + phosphate  (cytosol)
   Genes: IBJIGOLK_03243